Nucleotide Salvage Pathway in an organism or community that the file does not name
Subsystem of T_maritima_iLJ478 (ankueken/network_reduction_by_balanced_complexes), a genome-scale metabolic model of an organism or community that the file does not name. It holds 78 reactions.
The model file names no subsystems; reactions are grouped by the subsystem or pathway that their identifiers have in BiGG, VMH, KEGG or MetaCyc, so a group may be only a fragment of its pathway.

1. Adenylate kinase (ADK1_f), EC 2.7.4.3
   ATP C10H12N5O13P3 + AMP C10H12N5O7P -> 2 ADP C10H12N5O10P2  (cytosol)

2. Adentylate kinase (GTP) (ADK3_f), EC 2.7.4.10, 2.7.4.4
   GTP C10H12N5O14P3 + AMP C10H12N5O7P -> GDP C10H12N5O11P2 + ADP C10H12N5O10P2  (cytosol)

3. Nucleoside triphosphate pyrophosphorylase (gtp) (NTPP2), EC 3.6.1.-, 3.6.1.8, 3.6.1.9
   GTP C10H12N5O14P3 + H2O -> GMP C10H12N5O8P + H+ + Diphosphate  (cytosol)

4. 5'-nucleotidase (GMP) (NTD9), EC 3.1.3.5
   GMP C10H12N5O8P + H2O -> Guanosine + Phosphate  (cytosol)

5. Purine-nucleoside phosphorylase (Guanosine) (PUNP3_f), EC 2.4.2.1, 2.4.2.15
   Guanosine + Phosphate -> Guanine + Alpha-D-Ribose 1-phosphate  (cytosol)

6. Guanine phosphoribosyltransferase (GUAPRT), EC 2.4.2.22, 2.4.2.7, 2.4.2.8
   Guanine + 5-Phospho-alpha-D-ribose 1-diphosphate -> GMP C10H12N5O8P + Diphosphate  (cytosol)

7. Guanylate kinase (GMP:ATP) (GK1_f), EC 2.7.4.8
   ATP C10H12N5O13P3 + GMP C10H12N5O8P -> GDP C10H12N5O11P2 + ADP C10H12N5O10P2  (cytosol)

8. Purine-nucleoside phosphorylase (Guanosine) (PUNP3_b), EC 2.4.2.1, 2.4.2.15
   Guanine + Alpha-D-Ribose 1-phosphate -> Guanosine + Phosphate  (cytosol)

9. Purine-nucleoside phosphorylase (Deoxyguanosine) (PUNP4_b), EC 2.4.2.1, 2.4.2.4
   2-Deoxy-D-ribose 1-phosphate + Guanine -> Deoxyguanosine + Phosphate  (cytosol)

10. Purine-nucleoside phosphorylase (Deoxyguanosine) (PUNP4_f), EC 2.4.2.1, 2.4.2.4
   Deoxyguanosine + Phosphate -> 2-Deoxy-D-ribose 1-phosphate + Guanine  (cytosol)

11. Purine-nucleoside phosphorylase (Deoxyadenosine) (PUNP2_b), EC 2.4.2.1
   2-Deoxy-D-ribose 1-phosphate + Adenine -> Deoxyadenosine + Phosphate  (cytosol)

12. Purine-nucleoside phosphorylase (Deoxyadenosine) (PUNP2_f), EC 2.4.2.1
   Deoxyadenosine + Phosphate -> 2-Deoxy-D-ribose 1-phosphate + Adenine  (cytosol)

13. Adenine phosphoribosyltransferase (ADPT), EC 2.4.2.7, 2.4.2.8
   Adenine + 5-Phospho-alpha-D-ribose 1-diphosphate -> AMP C10H12N5O7P + Diphosphate  (cytosol)

14. Purine-nucleoside phosphorylase (Adenosine) (PUNP1_b), EC 2.4.2.1
   Adenine + Alpha-D-Ribose 1-phosphate -> Adenosine + Phosphate  (cytosol)

15. Adenosine deaminase (ADA), EC 3.5.4.4
   H+ + H2O + Adenosine -> Inosine + Ammonium  (cytosol)

16. Purine-nucleoside phosphorylase (Inosine) (PUNP5_f), EC 2.4.2.1, 2.4.2.15
   Inosine + Phosphate -> Hypoxanthine + Alpha-D-Ribose 1-phosphate  (cytosol)

17. Hypoxanthine phosphoribosyltransferase (Hypoxanthine) (HXPRT), EC 2.4.2.8
   Hypoxanthine + 5-Phospho-alpha-D-ribose 1-diphosphate -> IMP C10H11N4O8P + Diphosphate  (cytosol)

18. 5'-nucleotidase (IMP) (NTD11), EC 3.1.3.5, 3.1.3.99
   H2O + IMP C10H11N4O8P -> Inosine + Phosphate  (cytosol)

19. Purine-nucleoside phosphorylase (Inosine) (PUNP5_b), EC 2.4.2.1, 2.4.2.15
   Hypoxanthine + Alpha-D-Ribose 1-phosphate -> Inosine + Phosphate  (cytosol)

20. Purine-nucleoside phosphorylase (Adenosine) (PUNP1_f), EC 2.4.2.1
   Adenosine + Phosphate -> Adenine + Alpha-D-Ribose 1-phosphate  (cytosol)

21. Nucleoside triphosphate pyrophosphorylase (atp) (NTPP6), EC 3.6.1.8, 3.6.1.9
   ATP C10H12N5O13P3 + H2O -> H+ + AMP C10H12N5O7P + Diphosphate  (cytosol)

22. 5'-nucleotidase (AMP) (NTD7), EC 3.1.3.5
   H2O + AMP C10H12N5O7P -> Adenosine + Phosphate  (cytosol)

23. Ribonucleoside-diphosphate reductase (ADP) (RNDR1), EC 1.17.4.1
   ADP C10H12N5O10P2 + Reduced thioredoxin -> DADP C10H12N5O9P2 + H2O + Oxidized thioredoxin  (cytosol)

24. Nucleoside-diphosphate kinase (ATP:dADP) (NDPK8_f), EC 2.7.4.6
   ATP C10H12N5O13P3 + DADP C10H12N5O9P2 -> DATP C10H12N5O12P3 + ADP C10H12N5O10P2  (cytosol)

25. Nucleoside triphosphate pyrophosphorylase (datp) (NTPP5), EC 3.6.1.19, 3.6.1.9
   DATP C10H12N5O12P3 + H2O -> DAMP C10H12N5O6P + H+ + Diphosphate  (cytosol)

26. 5'-nucleotidase (dAMP) (NTD6), EC 3.1.3.5, 3.1.3.89
   DAMP C10H12N5O6P + H2O -> Deoxyadenosine + Phosphate  (cytosol)

27. Nucleoside-diphosphate kinase (ATP:dADP) (NDPK8_b), EC 2.7.4.6
   DATP C10H12N5O12P3 + ADP C10H12N5O10P2 -> ATP C10H12N5O13P3 + DADP C10H12N5O9P2  (cytosol)

28. Ribonucleoside-diphosphate reductase (GDP) (RNDR2), EC 1.17.4.1
   GDP C10H12N5O11P2 + Reduced thioredoxin -> DGDP C10H12N5O10P2 + H2O + Oxidized thioredoxin  (cytosol)

29. Nucleoside-diphosphate kinase (ATP:dGDP) (NDPK5_f), EC 2.7.4.6
   ATP C10H12N5O13P3 + DGDP C10H12N5O10P2 -> DGTP C10H12N5O13P3 + ADP C10H12N5O10P2  (cytosol)

30. Nucleoside triphosphate pyrophosphorylase (dgtp) (NTPP1), EC 3.6.1.-, 3.6.1.19, 3.6.1.9
   DGTP C10H12N5O13P3 + H2O -> DGMP C10H12N5O7P + H+ + Diphosphate  (cytosol)

31. 5'-nucleotidase (dGMP) (NTD8), EC 3.1.3.5, 3.1.3.89
   DGMP C10H12N5O7P + H2O -> Deoxyguanosine + Phosphate  (cytosol)

32. Nucleoside-diphosphate kinase (ATP:dGDP) (NDPK5_b), EC 2.7.4.6
   DGTP C10H12N5O13P3 + ADP C10H12N5O10P2 -> ATP C10H12N5O13P3 + DGDP C10H12N5O10P2  (cytosol)

33. Ribonucleoside triphosphate reductase  ATP (RNTR1), EC 1.17.4.2
   ATP C10H12N5O13P3 + Reduced thioredoxin -> DATP C10H12N5O12P3 + H2O + Oxidized thioredoxin  (cytosol)

34. Ribonucleoside triphosphate reductase  GTP (RNTR2), EC 1.17.4.2
   GTP C10H12N5O14P3 + Reduced thioredoxin -> DGTP C10H12N5O13P3 + H2O + Oxidized thioredoxin  (cytosol)

35. 5'-nucleotidase (XMP) (NTD10), EC 3.1.3.5
   H2O + Xanthosine 5'-phosphate -> Phosphate + Xanthosine  (cytosol)

36. Adenylate kinase (ADK1_b), EC 2.7.4.3
   2 ADP C10H12N5O10P2 -> ATP C10H12N5O13P3 + AMP C10H12N5O7P  (cytosol)

37. Adentylate kinase (GTP) (ADK3_b), EC 2.7.4.10, 2.7.4.4
   GDP C10H12N5O11P2 + ADP C10H12N5O10P2 -> GTP C10H12N5O14P3 + AMP C10H12N5O7P  (cytosol)

38. Guanylate kinase (GMP:ATP) (GK1_b), EC 2.7.4.8
   GDP C10H12N5O11P2 + ADP C10H12N5O10P2 -> ATP C10H12N5O13P3 + GMP C10H12N5O8P  (cytosol)

39. Deoxycytidine deaminase (DCYTD), EC 3.5.4.5
   Deoxycytidine + H+ + H2O -> Deoxyuridine + Ammonium  (cytosol)

40. Deoxyuridine kinase (ATP:Deoxyuridine) (DURIK1), EC 2.7.1.145, 2.7.1.21
   ATP C10H12N5O13P3 + Deoxyuridine -> H+ + DUMP C9H11N2O8P + ADP C10H12N5O10P2  (cytosol)

41. 5'-nucleotidase (dUMP) (NTD1), EC 3.1.3.5, 3.1.3.89
   H2O + DUMP C9H11N2O8P -> Deoxyuridine + Phosphate  (cytosol)

42. Uridylate kinase (dUMP) (URIDK2r_f), EC 2.7.4.13, 2.7.4.4, 2.7.4.9
   ATP C10H12N5O13P3 + DUMP C9H11N2O8P -> DUDP C9H11N2O11P2 + ADP C10H12N5O10P2  (cytosol)

43. Uridylate kinase (dUMP) (URIDK2r_b), EC 2.7.4.13, 2.7.4.4, 2.7.4.9
   DUDP C9H11N2O11P2 + ADP C10H12N5O10P2 -> ATP C10H12N5O13P3 + DUMP C9H11N2O8P  (cytosol)

44. Cytidine deaminase (CYTD), EC 3.5.4.5
   Cytidine + H+ + H2O -> Ammonium + Uridine  (cytosol)

45. Uridine kinase  ATPUridine (URIK1), EC 2.7.1.213, 2.7.1.48
   ATP C10H12N5O13P3 + Uridine -> H+ + ADP C10H12N5O10P2 + UMP C9H11N2O9P  (cytosol)

46. UMP kinase (UMPK), EC 2.7.4.14, 2.7.4.22, 2.7.4.4
   ATP C10H12N5O13P3 + UMP C9H11N2O9P -> ADP C10H12N5O10P2 + UDP C9H11N2O12P2  (cytosol)

47. Nucleoside-diphosphate kinase (ATP:UDP) (NDPK2_f), EC 2.7.4.6
   ATP C10H12N5O13P3 + UDP C9H11N2O12P2 -> ADP C10H12N5O10P2 + UTP C9H11N2O15P3  (cytosol)

48. Ribonucleoside triphosphate reductase  UTP (RNTR4), EC 1.17.4.2
   Reduced thioredoxin + UTP C9H11N2O15P3 -> H2O + DUTP C9H11N2O14P3 + Oxidized thioredoxin  (cytosol)

49. DUTP diphosphatase (DUTPDP), EC 3.6.1.-, 3.6.1.23, 3.6.1.9
   H2O + DUTP C9H11N2O14P3 -> H+ + DUMP C9H11N2O8P + Diphosphate  (cytosol)

50. Nucleoside triphosphate pyrophosphorylase (utp) (NTPP8), EC 3.6.1.8, 3.6.1.9
   H2O + UTP C9H11N2O15P3 -> H+ + UMP C9H11N2O9P + Diphosphate  (cytosol)

51. 5'-nucleotidase (UMP) (NTD2), EC 3.1.3.5
   H2O + UMP C9H11N2O9P -> Phosphate + Uridine  (cytosol)

52. Uridine kinase (GTP:Uridine) (URIK2), EC 2.7.1.48
   GTP C10H12N5O14P3 + Uridine -> GDP C10H12N5O11P2 + H+ + UMP C9H11N2O9P  (cytosol)

53. Nucleoside-diphosphate kinase (ATP:UDP) (NDPK2_b), EC 2.7.4.6
   ADP C10H12N5O10P2 + UTP C9H11N2O15P3 -> ATP C10H12N5O13P3 + UDP C9H11N2O12P2  (cytosol)

54. Ribonucleoside-diphosphate reductase (UDP) (RNDR4), EC 1.17.4.1
   Reduced thioredoxin + UDP C9H11N2O12P2 -> H2O + DUDP C9H11N2O11P2 + Oxidized thioredoxin  (cytosol)

55. Cytidine kinase (GTP) (CYTDK2), EC 2.7.1.213, 2.7.1.48
   Cytidine + GTP C10H12N5O14P3 -> GDP C10H12N5O11P2 + CMP C9H12N3O8P + H+  (cytosol)

56. Cytidylate kinase (CMP) (CYTK1_f), EC 2.7.4.14, 2.7.4.25
   ATP C10H12N5O13P3 + CMP C9H12N3O8P -> CDP C9H12N3O11P2 + ADP C10H12N5O10P2  (cytosol)

57. Nucleoside-diphosphate kinase (ATP:CDP) (NDPK3_f), EC 2.7.4.6
   ATP C10H12N5O13P3 + CDP C9H12N3O11P2 -> CTP C9H12N3O14P3 + ADP C10H12N5O10P2  (cytosol)

58. Nucleoside triphosphate pyrophosphorylase (ctp) (NTPP4), EC 3.6.1.65, 3.6.1.8, 3.6.1.9
   CTP C9H12N3O14P3 + H2O -> CMP C9H12N3O8P + H+ + Diphosphate  (cytosol)

59. 5'-nucleotidase (CMP) (NTD4), EC 3.1.3.5, 3.1.3.91
   CMP C9H12N3O8P + H2O -> Cytidine + Phosphate  (cytosol)

60. Ribonucleoside triphosphate reductase  CTP (RNTR3), EC 1.17.4.2
   CTP C9H12N3O14P3 + Reduced thioredoxin -> DCTP C9H12N3O13P3 + H2O + Oxidized thioredoxin  (cytosol)

61. Nucleoside triphosphate pyrophosphorylase (dctp) (NTPP3), EC 3.6.1.12, 3.6.1.65, 3.6.1.9
   DCTP C9H12N3O13P3 + H2O -> DCMP C9H12N3O7P + H+ + Diphosphate  (cytosol)

62. Cytidylate kinase (dCMP) (CYTK2_f), EC 2.7.4.13, 2.7.4.14, 2.7.4.25
   ATP C10H12N5O13P3 + DCMP C9H12N3O7P -> DCDP C9H12N3O10P2 + ADP C10H12N5O10P2  (cytosol)

63. Nucleoside-diphosphate kinase (ATP:dCDP) (NDPK7_f), EC 2.7.4.6
   ATP C10H12N5O13P3 + DCDP C9H12N3O10P2 -> DCTP C9H12N3O13P3 + ADP C10H12N5O10P2  (cytosol)

64. Nucleoside-diphosphate kinase (ATP:dCDP) (NDPK7_b), EC 2.7.4.6
   DCTP C9H12N3O13P3 + ADP C10H12N5O10P2 -> ATP C10H12N5O13P3 + DCDP C9H12N3O10P2  (cytosol)

65. Cytidylate kinase (dCMP) (CYTK2_b), EC 2.7.4.13, 2.7.4.14, 2.7.4.25
   DCDP C9H12N3O10P2 + ADP C10H12N5O10P2 -> ATP C10H12N5O13P3 + DCMP C9H12N3O7P  (cytosol)

66. 5'-nucleotidase (dCMP) (NTD3), EC 3.1.3.5, 3.1.3.89
   DCMP C9H12N3O7P + H2O -> Deoxycytidine + Phosphate  (cytosol)

67. Nucleoside-diphosphate kinase (ATP:CDP) (NDPK3_b), EC 2.7.4.6
   CTP C9H12N3O14P3 + ADP C10H12N5O10P2 -> ATP C10H12N5O13P3 + CDP C9H12N3O11P2  (cytosol)

68. Ribonucleoside-diphosphate reductase (CDP) (RNDR3), EC 1.17.4.1
   CDP C9H12N3O11P2 + Reduced thioredoxin -> DCDP C9H12N3O10P2 + H2O + Oxidized thioredoxin  (cytosol)

69. Cytidylate kinase (CMP) (CYTK1_b), EC 2.7.4.14, 2.7.4.25
   CDP C9H12N3O11P2 + ADP C10H12N5O10P2 -> ATP C10H12N5O13P3 + CMP C9H12N3O8P  (cytosol)

70. DTMP kinase (DTMPK_f), EC 2.7.4.12, 2.7.4.13, 2.7.4.9
   ATP C10H12N5O13P3 + DTMP C10H13N2O8P -> DTDP C10H13N2O11P2 + ADP C10H12N5O10P2  (cytosol)

71. Nucleoside-diphosphate kinase (ATP:dTDP) (NDPK4_f), EC 2.7.4.6
   ATP C10H12N5O13P3 + DTDP C10H13N2O11P2 -> DTTP C10H13N2O14P3 + ADP C10H12N5O10P2  (cytosol)

72. Nucleoside triphosphate pyrophosphorylase (dttp) (NTPP7), EC 3.6.1.19, 3.6.1.9
   H2O + DTTP C10H13N2O14P3 -> H+ + DTMP C10H13N2O8P + Diphosphate  (cytosol)

73. 5'-nucleotidase (dTMP) (NTD5), EC 3.1.3.35, 3.1.3.5, 3.1.3.89
   H2O + DTMP C10H13N2O8P -> Thymidine C10H14N2O5 + Phosphate  (cytosol)

74. Thymidine kinase (ATP:thymidine) (TMDK1), EC 2.7.1.145, 2.7.1.21
   ATP C10H12N5O13P3 + Thymidine C10H14N2O5 -> H+ + DTMP C10H13N2O8P + ADP C10H12N5O10P2  (cytosol)

75. Nucleoside-diphosphate kinase (ATP:dTDP) (NDPK4_b), EC 2.7.4.6
   DTTP C10H13N2O14P3 + ADP C10H12N5O10P2 -> ATP C10H12N5O13P3 + DTDP C10H13N2O11P2  (cytosol)

76. DTMP kinase (DTMPK_b), EC 2.7.4.12, 2.7.4.13, 2.7.4.9
   DTDP C10H13N2O11P2 + ADP C10H12N5O10P2 -> ATP C10H12N5O13P3 + DTMP C10H13N2O8P  (cytosol)

77. Nicotinate-nucleotide adenylyltransferase (NNATr_f), EC 2.7.7.1, 2.7.7.18
   ATP C10H12N5O13P3 + H+ + Nicotinate D-ribonucleotide -> Deamino-NAD+ + Diphosphate  (cytosol)

78. Nicotinate-nucleotide adenylyltransferase (NNATr_b), EC 2.7.7.1, 2.7.7.18
   Deamino-NAD+ + Diphosphate -> ATP C10H12N5O13P3 + H+ + Nicotinate D-ribonucleotide  (cytosol)